S_parasanguinis (behzadk/ParaGEM): Murein Biosynthesis
Organism: an organism or community that the file does not name
3 reactions and 4 genes.
The model file names no subsystems; reactions are grouped by the subsystem or pathway that their identifiers have in BiGG, VMH, KEGG or MetaCyc, so a group may be only a fragment of its pathway.

- 2 Undecaprenyl-diphospho-N-acetylmuramoyl-(N-acetylglucosamine)-L-ala-D-glu-meso-2,6-diaminopimeloyl-D-ala-D-ala [cytosol] => 2 H+ [cytosol] + 2 Undecaprenyl diphosphate [cytosol] + Two linked disacharide pentapeptide murein units (uncrosslinked, middle of chain) [periplasm]. Murein polymerizing transglycosylase, encoded by AEH56401_1 or AEH57021_1.
- H2O + Two linked disacharide pentapeptide murein units (uncrosslinked, middle of chain) => D-Alanine + Two linked disacharide pentapeptide and tetrapeptide murein units (uncrosslinked, middle of chain) in the periplasm. Murein D,D-carboxypeptidase (murein5p5p) (periplasm) (EC 3.4.16.4), encoded by AEH56750_1 or AEH56964_1.
- H2O + Two linked disacharide pentapeptide and tetrapeptide murein units (uncrosslinked, middle of chain) => D-Alanine + Two linked disacharide tetrapeptide murein units (uncrosslinked, middle of chain) in the periplasm. Murein D,D-carboxypeptidase (murein5p4p) (periplasm) (EC 3.4.16.4), encoded by AEH56750_1 or AEH56964_1.

Genes: AEH56750_1, AEH56964_1, AEH56401_1, AEH57021_1